Bacteroides ovatus ATCC 8483 (cgj-tang/MAMBO_MCMC_run): Methionine and cysteine metabolism
Organism: Bacteroides ovatus ATCC 8483
7 reactions and 10 genes.
The model file names no subsystems; reactions are grouped by the subsystem or pathway that their identifiers have in BiGG, VMH, KEGG or MetaCyc, so a group may be only a fragment of its pathway.

- S-Adenosyl-L-homocysteine + H2O <=> Adenosine + L-homocysteine in the cytosol. adenosylhomocysteinase (EC 3.3.1.1), encoded by 0000000.0.peg.740 [g79].
- 5-Methyltetrahydrofolate + L-homocysteine <=> H+ + L-methionine + 5,6,7,8-Tetrahydrofolate in the cytosol. 5-MethyltetrahydrofolateL-homocysteine S-methyltransferase (EC 2.1.1.13), encoded by 411476.11.peg.1143 [g515] or 411476.11.peg.1493 [g516].
- L-Methionine Sulfoxide + Reduced thioredoxin <=> H2O + L-methionine + Oxidized thioredoxin in the cytosol. L-methionine-S-oxide reductase, reversible (EC 1.8.4.13, 1.8.4.14), encoded by 0000000.0.peg.547 [g514].
- O-Acetyl-L-serine + Reduced thioredoxin + thiosulfate(2-) <=> acetate + L-cysteine + H+ + Sulfite + Oxidized thioredoxin in the cytosol. cysteine synthase (Thiosulfate) (EC 2.5.1.47), encoded by 411476.11.peg.2332 [g219] or 411476.11.peg.3921 [g220].
- S-Adenosyl-L-homocysteine + H2O <=> Adenine + S-Ribosyl-L-homocysteine in the cytosol. S-adenosylhomocysteine nucleosidase reversible (EC 3.2.2.9), encoded by 0000000.0.peg.4473 [g80].
- Acetyl-CoA + L-serine => O-Acetyl-L-serine + CoA in the cytosol. Serine acetyltransferase (EC 2.3.1.30), encoded by 411476.11.peg.3562 [g685] or 411476.11.peg.978 [g686].
- L-serine => Ammonium + pyruvate in the cytosol. L-serine ammonia-lyase Glycine, serine and threonine metabolism EC:4.3.1.17, encoded by 0000000.0.peg.4714 [g878].

Genes: 0000000.0.peg.740, 0000000.0.peg.4473, 411476.11.peg.2332, 411476.11.peg.3921, 0000000.0.peg.547, 411476.11.peg.1143, 411476.11.peg.1493, 411476.11.peg.3562, 411476.11.peg.978, 0000000.0.peg.4714